Cardiolipin Biosynthesis CL(i-13:0/a-25:0/i-18:0/a-25:0) (SMP0056781, PW057699)

Organism: Homo sapiens
Category: Disease

Reactions and transport
1. NADH + Dihydroxyacetone phosphate + Hydrogen Ion => NAD + Glycerol 3-phosphate; catalyst: Glycerol-3-phosphate dehydrogenase [NAD(+)], cytoplasmic (GPD1)
2. Isotridecanoyl-CoA + Glycerol 3-phosphate => Coenzyme A + LPA(i-13:0/0:0); catalyst: Glycerol-3-phosphate acyltransferase 1, mitochondrial (GPAM)
3. LPA(i-13:0/0:0) + Anteisopentacosanoyl-CoA => Coenzyme A + PA(i-13:0/a-25:0); catalyst: 1-acyl-sn-glycerol-3-phosphate acyltransferase epsilon (AGPAT5)
4. Cytidine triphosphate + PA(i-13:0/a-25:0) => CDP-DG(i-13:0/a-25:0) + Pyrophosphate; catalyst: Phosphatidate cytidylyltransferase 2 (CDS2); EC 2.7.7.41
5. CDP-DG(i-13:0/a-25:0) + Glycerol 3-phosphate => Cytidine monophosphate + PGP(i-13:0/a-25:0); catalyst: CDP-diacylglycerol--glycerol-3-phosphate 3-phosphatidyltransferase, mitochondrial (PGS1); EC 2.7.8.5
6. Water + PGP(i-13:0/a-25:0) => PG(i-13:0/a-25:0) + Phosphate; catalyst: Phosphatidylglycerophosphatase and protein-tyrosine phosphatase 1 (PTPMT1)
7. CDP-DG(i-18:0/a-25:0) + PG(i-13:0/a-25:0) => Cytidine monophosphate + CL(i-13:0/a-25:0/i-18:0/a-25:0); catalyst: Cardiolipin synthase (CRLS1)

Linked pathways
Glycolysis via Dihydroxyacetone phosphate

Proteins
Phosphatidate cytidylyltransferase 2 (CDS2, O95674); Cardiolipin synthase (CRLS1, Q9UJA2); CDP-diacylglycerol--glycerol-3-phosphate 3-phosphatidyltransferase, mitochondrial (PGS1, Q32NB8); Glycerol-3-phosphate acyltransferase 1, mitochondrial (GPAM, Q9HCL2); Glycerol-3-phosphate dehydrogenase [NAD(+)], cytoplasmic (GPD1, P21695); Phosphatidylglycerophosphatase and protein-tyrosine phosphatase 1 (PTPMT1, Q8WUK0); 1-acyl-sn-glycerol-3-phosphate acyltransferase epsilon (AGPAT5, Q9NUQ2)

Metabolites
Anteisopentacosanoyl-CoA; CDP-DG(i-13:0/a-25:0); CDP-DG(i-18:0/a-25:0); CL(i-13:0/a-25:0/i-18:0/a-25:0); Coenzyme A; Cytidine monophosphate; Cytidine triphosphate; Dihydroxyacetone phosphate; Glycerol 3-phosphate; Hydrogen Ion; Isotridecanoyl-CoA; LPA(i-13:0/0:0); NAD; NADH; PA(i-13:0/a-25:0); PG(i-13:0/a-25:0); PGP(i-13:0/a-25:0); Phosphate; Pyrophosphate; Water

Description
Cardiolipin (CL) is an important component of the inner mitochondrial membrane where it constitutes about 20% of the total lipid composition. It is essential for the optimal function of numerous enzymes that are involved in mitochondrial energy metabolism. (Wikipedia) Cardiolipin biosynthesis occurs mainly in the mitochondria, but there also exists an alternative synthesis route for CDP-diacylglycerol that takes place in the endoplasmic reticulum. This second route may supplement this pathway. All membrane-localized enzymes are coloured dark green in the image. First, dihydroxyacetone phosphate (or glycerone phosphate) from glycolysis is used by the cytosolic enzyme glycerol-3-phosphate dehydrogenase [NAD(+)] to synthesize sn-glycerol 3-phosphate. Second, the mitochondrial outer membrane enzyme glycerol-3-phosphate acyltransferase esterifies an acyl-group to the sn-1 position of sn-glycerol 3-phosphate to form 1-acyl-sn-glycerol 3-phosphate (lysophosphatidic acid or LPA). Third, the enzyme 1-acyl-sn-glycerol-3-phosphate acyltransferase converts LPA into phosphatidic acid (PA or 1,2-diacyl-sn-glycerol 3-phosphate) by esterifying an acyl-group to the sn-2 position of the glycerol backbone. PA is then transferred to the inner mitochondrial membrane to continue cardiolipin synthesis. Fourth, magnesium-dependent phosphatidate cytidylyltransferase catalyzes the conversion of PA into CDP-diacylglycerol. Fifth, CDP-diacylglycerol--glycerol-3-phosphate 3-phosphatidyltransferase synthesizes phosphatidylglycerophosphate (PGP). Sixth, phosphatidylglycerophosphatase and protein-tyrosine phosphatase dephosphorylates PGP to form phosphatidylglycerol (PG). Last, cardiolipin synthase catalyzes the synthesis of cardiolipin by transferring a phosphatidyl group from a second CDP-diacylglycerol to PG. It requires a divalent metal cation cofactor. Newly synthesized cardiolipins undergo remodeling, a process carried out by the enzyme tafazzin. A mutated tafazzin gene disrupts this post-synthetic remodeling and causes Barth syndrome (BTHS), an X-linked human disease (PMID: 16973164). BTHS patients seem to lack acyl specificity and consequently, many potential cardiolipin species can exist (PMID: 16226238).

References
PMID 16678169, PMID 21173190, PMID 22409430, PMID 18238778, PMID 16460752, PMID 24549054, PMID 7772607, PMID 14702039, PMID 17974005